Pathway: Biosynthesis of secondary metabolites - Runella sp. SP2 (part 2 of 3)
KEGG pathway rup01110
Organism: Runella sp. SP2 (Prokaryotes > Bacteria > Bacteroidota > Runella)
Derived from the reference map by orthology, which does not show that the pathway is active here.

[C5 isoprenoid biosynthesis, non-mevalonate pathway (module M00096, partly present)]
Step 7: 1-Hydroxy-2-methyl-2-butenyl 4-diphosphate <=> Isopentenyl diphosphate. 1-Hydroxy-2-methyl-2-butenyl 4-diphosphate + 2 Reduced ferredoxin + 2 H+ <=> Isopentenyl diphosphate + 2 Oxidized ferredoxin + H2O (R05884, EC 1.17.7.4). Catalysed by 4-hydroxy-3-methylbut-2-en-1-yl diphosphate reductase: DTQ70_20760.
Step 8: Isopentenyl diphosphate <=> Dimethylallyl diphosphate. Reaction R01123. No gene is listed for this step.

[Siroheme biosynthesis, glutamyl-tRNA => siroheme (module M00846, partly present)]
Step 1: L-Glutamyl-tRNA(Glu) <=> (S)-4-Amino-5-oxopentanoate. Reaction R04109 (DTQ70_25190), as in step 2 of module M00121.
Step 2: (S)-4-Amino-5-oxopentanoate <=> 5-Aminolevulinate. Reaction R02272 (hemL), as in step 3 of module M00121.
Step 3: 5-Aminolevulinate <=> Porphobilinogen. Reaction R00036 (DTQ70_25715), as in step 4 of module M00121.
Step 4: Porphobilinogen <=> Hydroxymethylbilane. Reaction R00084 (DTQ70_18420), as in step 5 of module M00121.
Step 5: Hydroxymethylbilane <=> Uroporphyrinogen III. Reaction R03165 (DTQ70_15705), as in step 6 of module M00121.
Step 6: Uroporphyrinogen III <=> Precorrin 2. 2 S-Adenosyl-L-methionine + Uroporphyrinogen III <=> 2 S-Adenosyl-L-homocysteine + Precorrin 2 (R03194, EC 2.1.1.107). Catalysed by uroporphyrin-III C-methyltransferase: cobA (DTQ70_18350), cobA (DTQ70_20735).
Step 7: Precorrin 2 <=> Sirohydrochlorin. Precorrin 2 + NAD+ <=> Sirohydrochlorin + NADH + H+ (R03947, EC 1.3.1.76). Catalysed by precorrin-2 dehydrogenase: DTQ70_23900.
Step 8: Sirohydrochlorin <=> Siroheme. Reaction R02864. No gene is listed for this step.

[Shikimate pathway, phosphoenolpyruvate + erythrose-4P => chorismate (module M00022, partly present)]
Step 1: Phosphoenolpyruvate + D-Erythrose 4-phosphate <=> 2-Dehydro-3-deoxy-D-arabino-heptonate 7-phosphate. Reaction R01826. No gene is listed for this step.
Step 2: 2-Dehydro-3-deoxy-D-arabino-heptonate 7-phosphate <=> 3-Dehydroquinate. 2-Dehydro-3-deoxy-D-arabino-heptonate 7-phosphate <=> 3-Dehydroquinate + Orthophosphate (R03083, EC 4.2.3.4). Catalysed by 3-dehydroquinate synthase: aroB (DTQ70_08625), DTQ70_20190.
Step 3: 3-Dehydroquinate <=> 3-Dehydroshikimate. 3-Dehydroquinate <=> 3-Dehydroshikimate + H2O (R03084, EC 4.2.1.10). Catalysed by 3-dehydroquinate dehydratase II: aroQ (DTQ70_13165).
Step 4: 3-Dehydroshikimate <=> Shikimate. Reaction R02413. No gene is listed for this step.
Step 5: Shikimate <=> Shikimate 3-phosphate. ATP + Shikimate <=> ADP + Shikimate 3-phosphate (R02412, EC 2.7.1.71). Catalysed by shikimate kinase: DTQ70_13635.
Step 6: Shikimate 3-phosphate <=> 5-O-(1-Carboxyvinyl)-3-phosphoshikimate. Phosphoenolpyruvate + Shikimate 3-phosphate <=> Orthophosphate + 5-O-(1-Carboxyvinyl)-3-phosphoshikimate (R03460, EC 2.5.1.19). Catalysed by 3-phosphoshikimate 1-carboxyvinyltransferase: DTQ70_27710.
Step 7: 5-O-(1-Carboxyvinyl)-3-phosphoshikimate <=> Chorismate. 5-O-(1-Carboxyvinyl)-3-phosphoshikimate <=> Chorismate + Orthophosphate (R01714, EC 4.2.3.5). Catalysed by chorismate synthase: DTQ70_26355.

[Ornithine-ammonia cycle (module M00978, partly present)]
Step 1: Ammonia <=> L-Glutamine. ATP + L-Glutamate + Ammonia <=> ADP + Orthophosphate + L-Glutamine (R00253, EC 6.3.1.2). Catalysed by glutamine synthetase: DTQ70_00840, DTQ70_17175, DTQ70_24445.
Step 2: L-Glutamine <=> Carbamoyl phosphate. 2 ATP + L-Glutamine + HCO3- + H2O <=> 2 ADP + Orthophosphate + L-Glutamate + Carbamoyl phosphate (R00575, EC 6.3.5.5). Catalysed by carbamoyl-phosphate synthase large subunit: DTQ70_07880, DTQ70_19120; carbamoyl-phosphate synthase small subunit: DTQ70_22135.
Step 3: Carbamoyl phosphate <=> L-Citrulline. Reaction R01398. No gene is listed for this step.
Step 4: L-Citrulline <=> N-(L-Arginino)succinate. ATP + L-Citrulline + L-Aspartate <=> AMP + Diphosphate + N-(L-Arginino)succinate (R01954, EC 6.3.4.5). Catalysed by argininosuccinate synthase: argG (DTQ70_17675).
Step 5: N-(L-Arginino)succinate <=> L-Arginine. N-(L-Arginino)succinate <=> Fumarate + L-Arginine (R01086, EC 4.3.2.1). Catalysed by argininosuccinate lyase: argH (DTQ70_21175).
Step 6: L-Arginine <=> CO2 + Ammonia. Reaction R13308. No gene is listed for this step.

[Phenylalanine biosynthesis, chorismate => phenylpyruvate => phenylalanine (module M00024, partly present)]
Step 1: Chorismate <=> Prephenate (R01715, EC 5.4.99.5). Catalysed by chorismate mutase: DTQ70_21190; chorismate mutase / prephenate dehydratase: DTQ70_16070.
Step 2: Prephenate <=> Phenylpyruvate. Prephenate <=> Phenylpyruvate + H2O + CO2 (R01373, EC 4.2.1.51). Catalysed by chorismate mutase / prephenate dehydratase: DTQ70_16070.
Step 3: Phenylpyruvate <=> L-Phenylalanine. L-Phenylalanine + 2-Oxoglutarate <=> Phenylpyruvate + L-Glutamate (R00694, EC 2.6.1.1, 2.6.1.9). Catalysed by aspartate aminotransferase: DTQ70_05525; histidinol-phosphate aminotransferase: DTQ70_00995, hisC, DTQ70_09680, DTQ70_09700.

[C10-C20 isoprenoid biosynthesis, bacteria (module M00364, partly present)]
Step 1: Dimethylallyl diphosphate + Isopentenyl diphosphate <=> Geranyl diphosphate. Dimethylallyl diphosphate + Isopentenyl diphosphate <=> Diphosphate + Geranyl diphosphate (R01658, EC 2.5.1.1). Catalysed by geranylgeranyl diphosphate synthase, type II: DTQ70_29130.
Step 2: Geranyl diphosphate + Isopentenyl diphosphate <=> trans,trans-Farnesyl diphosphate. Geranyl diphosphate + Isopentenyl diphosphate <=> Diphosphate + trans,trans-Farnesyl diphosphate (R02003, EC 2.5.1.10). Catalysed by geranylgeranyl diphosphate synthase, type II: DTQ70_29130.
Step 3: trans,trans-Farnesyl diphosphate + Isopentenyl diphosphate <=> Geranylgeranyl diphosphate. trans,trans-Farnesyl diphosphate + Isopentenyl diphosphate <=> Diphosphate + Geranylgeranyl diphosphate (R02061, EC 2.5.1.29). Catalysed by geranylgeranyl diphosphate synthase, type II: DTQ70_29130.

[Trehalose biosynthesis, D-glucose-1P => trehalose (module M00565, partly present)]
Step 1: D-Glucose 1-phosphate <=> ADP-glucose. Reaction R00948. No gene is listed for this step.
Step 2: ADP-glucose <=> Amylose. ADP-glucose + Amylose <=> ADP + Amylose (R02421, EC 2.4.1.21). Catalysed by starch synthase: DTQ70_13525.
Step 3: Amylose <=> Starch (R02110, EC 2.4.1.18). Catalysed by 1,4-alpha-glucan branching enzyme: DTQ70_12195, DTQ70_20350.
Step 4: Starch <=> Maltodextrin. Reaction R11261. No gene is listed for this step.
Step 5: Maltodextrin <=> 1-alpha-D-[(1->4)-alpha-D-Glucosyl](n-1)-alpha-D-glucopyranoside. Reaction R01824. No gene is listed for this step.
Step 6: 1-alpha-D-[(1->4)-alpha-D-Glucosyl](n-1)-alpha-D-glucopyranoside <=> alpha,alpha-Trehalose. 1-alpha-D-[(1->4)-alpha-D-Glucosyl](n-1)-alpha-D-glucopyranoside + H2O <=> alpha,alpha-Trehalose + Maltodextrin (R11256, EC 3.2.1.141). Catalysed by maltooligosyltrehalose trehalohydrolase: DTQ70_05655.

[Lutein biosynthesis, plants, lycopene => lutein (module M01040, partly present)]
Step 1: Lycopene <=> delta-Carotene. Reaction R06963. No gene is listed for this step.
Step 2: delta-Carotene <=> alpha-Carotene (R06962, EC 5.5.1.19). Catalysed by lycopene beta-cyclase: DTQ70_16360.
Step 3: alpha-Carotene <=> Zeinoxanthin. alpha-Carotene + 2 Reduced ferredoxin + H+ + Oxygen <=> Zeinoxanthin + 2 Oxidized ferredoxin + H2O (R07530, EC 1.14.15.24). Catalysed by beta-carotene 3-hydroxylase: DTQ70_19700.
Step 4: Zeinoxanthin <=> Lutein. Reaction R07531. No gene is listed for this step.

[Further reactions]
* Delta7-Avenasterol <=> 5-Dehydroavenasterol. Delta7-Avenasterol + 2 Ferrocytochrome b5 + Oxygen + 2 H+ <=> 5-Dehydroavenasterol + 2 Ferricytochrome b5 + 2 H2O (R07486, EC 1.14.19.20). Catalysed by Delta7-sterol 5-desaturase: DTQ70_00965.
* Episterol <=> 5-Dehydroepisterol. Episterol + 2 Ferrocytochrome b5 + Oxygen + 2 H+ <=> 5-Dehydroepisterol + 2 Ferricytochrome b5 + 2 H2O (R07491, EC 1.14.19.20). Catalysed by Delta7-sterol 5-desaturase: DTQ70_00965.
* 3-Oxo-OPC8-CoA <=> OPC6-CoA. OPC6-CoA + Acetyl-CoA <=> CoA + 3-Oxo-OPC8-CoA (R07891, EC 2.3.1.16). Catalysed by acetyl-CoA acyltransferase: DTQ70_29740.
* 3-Oxo-OPC6-CoA <=> OPC4-CoA. OPC4-CoA + Acetyl-CoA <=> CoA + 3-Oxo-OPC6-CoA (R07895, EC 2.3.1.16). Catalysed by acetyl-CoA acyltransferase: DTQ70_29740.
* 3-Oxo-OPC4-CoA <=> (+)-7-Isojasmonic acid CoA. (+)-7-Isojasmonic acid CoA + Acetyl-CoA <=> CoA + 3-Oxo-OPC4-CoA (R07899, EC 2.3.1.16). Catalysed by acetyl-CoA acyltransferase: DTQ70_29740.
* Acetyl-CoA <=> Acetoacetyl-CoA. 2 Acetyl-CoA <=> CoA + Acetoacetyl-CoA (R00238, EC 2.3.1.16, 2.3.1.9). Catalysed by acetyl-CoA C-acetyltransferase: DTQ70_11205, DTQ70_24520; acetyl-CoA acyltransferase: DTQ70_29740.
* 5-Methylphenazine-1-carboxylate <=> Pyocyanine. 5-Methylphenazine-1-carboxylate + NADH + Oxygen <=> Pyocyanine + NAD+ + CO2 + H2O (R11346, EC 1.14.13.218). Catalysed by 5-methylphenazine-1-carboxylate 1-monooxygenase: DTQ70_10575.
* Glycine <=> L-Serine. 5,10-Methylenetetrahydrofolate + Glycine + H2O <=> Tetrahydrofolate + L-Serine (R00945, EC 2.1.2.1). Catalysed by glycine hydroxymethyltransferase: DTQ70_25780.
* Glycine <=> Ammonia. Glycine + Tetrahydrofolate + NAD+ <=> 5,10-Methylenetetrahydrofolate + Ammonia + CO2 + NADH + H+ (R01221, EC 1.4.1.27). Catalysed by glycine cleavage system P protein (glycine dehydrogenase): gcvP (DTQ70_21240); dihydrolipoyl dehydrogenase: lpdA (DTQ70_18795), lpdA (DTQ70_26070); glycine cleavage system T protein (aminomethyltransferase): gcvT (DTQ70_19740); glycine cleavage system H protein: gcvH (DTQ70_23620).
* 2-Methoxy-6-all-trans-polyprenyl-1,4-benzoquinol <=> 5-Methoxy-2-methyl-3-(all-trans-polyprenyl)benzene-1,4-diol. S-Adenosyl-L-methionine + 2-Methoxy-6-all-trans-polyprenyl-1,4-benzoquinol <=> S-Adenosyl-L-homocysteine + 5-Methoxy-2-methyl-3-(all-trans-polyprenyl)benzene-1,4-diol (R09737, EC 2.1.1.201). Catalysed by demethylmenaquinone methyltransferase / 2-methoxy-6-polyprenyl-1,4-benzoquinol methylase: DTQ70_23415.
* D-Fructose 6-phosphate <=> D-Mannose 6-phosphate. D-Mannose 6-phosphate <=> D-Fructose 6-phosphate (R00772, EC 5.3.1.8). Catalysed by mannose-6-phosphate isomerase: DTQ70_18745.
* D-Mannose 6-phosphate <=> D-Mannose 1-phosphate (R01818, EC 5.4.2.8). Catalysed by phosphomannomutase: glmM (DTQ70_23955).
* D-Mannose 1-phosphate <=> GDP-mannose. GTP + D-Mannose 1-phosphate <=> Diphosphate + GDP-mannose (R00885, EC 2.7.7.13). Catalysed by mannose-1-phosphate guanylyltransferase: DTQ70_05975, DTQ70_24035.
* GDP-mannose <=> GDP-L-galactose (R00889, EC 5.1.3.18). Catalysed by GDP-D-mannose 3', 5'-epimerase: DTQ70_00595.
* Anthraniloyl-CoA <=> 2-Methylquinolin-4-ol. Anthraniloyl-CoA + 2 Malonyl-CoA <=> 2-Methylquinolin-4-ol + 3 CO2 + 3 CoA (R12049, EC 2.3.1.-). Catalysed by acyl carrier protein: acpP (DTQ70_20425), DTQ70_28280.
* Indoleglycerol phosphate <=> Indole. Indoleglycerol phosphate <=> Indole + D-Glyceraldehyde 3-phosphate (R02340, EC 4.2.1.20). Catalysed by tryptophan synthase alpha chain: DTQ70_06850; tryptophan synthase beta chain: trpB; tryptophan synthase beta chain: DTQ70_01490.
* L-Methionine <=> S-Adenosyl-L-methionine. Orthophosphate + Diphosphate + S-Adenosyl-L-methionine <=> ATP + L-Methionine + H2O (R00177, EC 2.5.1.6). Catalysed by S-adenosylmethionine synthetase: DTQ70_02615.
* L-4-Hydroxyphenylglycine + L-Arginine + L-Serine <=> Nocardicin G. 5 ATP + 3 L-4-Hydroxyphenylglycine + L-Arginine + L-Serine + H2O <=> 5 AMP + 5 Diphosphate + Nocardicin G + L-4-Hydroxyphenylglycyl-L-arginine (R10880). Catalysed by MbtH protein: DTQ70_14580.
* L-Serine <=> O-Acetyl-L-serine. L-Serine + Acetyl-CoA <=> O-Acetyl-L-serine + CoA (R00586, EC 2.3.1.30). Catalysed by serine O-acetyltransferase: DTQ70_06925, DTQ70_12405.
* L-Arogenate <=> L-Phenylalanine. L-Arogenate <=> L-Phenylalanine + H2O + CO2 (R00691, EC 4.2.1.51). Catalysed by chorismate mutase / prephenate dehydratase: DTQ70_16070.
* trans,trans-Farnesyl diphosphate <=> di-trans,poly-cis-Undecaprenyl diphosphate. trans,trans-Farnesyl diphosphate + 8 Isopentenyl diphosphate <=> di-trans,poly-cis-Undecaprenyl diphosphate + 8 Diphosphate (R06447, EC 2.5.1.31). Catalysed by undecaprenyl diphosphate synthase: DTQ70_19875.
* trans,trans-Farnesyl diphosphate <=> all-trans-Octaprenyl diphosphate. trans,trans-Farnesyl diphosphate + 5 Isopentenyl diphosphate <=> all-trans-Octaprenyl diphosphate + 5 Diphosphate (R09248, EC 2.5.1.90). Catalysed by octaprenyl-diphosphate synthase: DTQ70_11735.
* Acyl-carrier protein + Malonyl-CoA <=> Malonyl-[acyl-carrier protein]. Malonyl-CoA + Acyl-carrier protein <=> CoA + Malonyl-[acyl-carrier protein] (R01626, EC 2.3.1.39). Catalysed by [acyl-carrier-protein] S-malonyltransferase: fabD (DTQ70_00230).
* Acetyl-CoA <=> Malonyl-CoA. ATP + Acetyl-CoA + HCO3- <=> ADP + Orthophosphate + Malonyl-CoA (R00742, EC 6.4.1.2). Catalysed by acetyl-CoA carboxylase, biotin carboxylase subunit: accC (DTQ70_27870); acetyl-CoA carboxylase carboxyl transferase subunit alpha: DTQ70_08680; acetyl-CoA carboxylase carboxyl transferase subunit beta: DTQ70_23550; acetyl-CoA carboxylase biotin carboxyl carrier protein: accB (DTQ70_27865).
* Acetaldehyde <=> Acetate. Acetaldehyde + NAD+ + H2O <=> Acetate + NADH + H+ (R00710, EC 1.2.1.3). Catalysed by aldehyde dehydrogenase (NAD+): DTQ70_01400.
* Acetate <=> Acetyl-CoA. ATP + Acetate + CoA <=> AMP + Diphosphate + Acetyl-CoA (R00235, EC 6.2.1.1). Catalysed by acetyl-CoA synthetase: acs (DTQ70_27945).
* Propanoyl-CoA + Acetyl-CoA <=> 2-Methylacetoacetyl-CoA. Propanoyl-CoA + Acetyl-CoA <=> CoA + 2-Methylacetoacetyl-CoA (R00927, EC 2.3.1.16). Catalysed by acetyl-CoA acyltransferase: DTQ70_29740.
* cis-beta-D-Glucosyl-2-hydroxycinnamate <=> cis-2-Hydroxycinnamate. cis-beta-D-Glucosyl-2-hydroxycinnamate + H2O <=> cis-2-Hydroxycinnamate + D-Glucose (R04998, EC 3.2.1.21). Catalysed by beta-glucosidase: DTQ70_06215, DTQ70_10400.
* Acetaldehyde <=> Acetate. Acetaldehyde + NADP+ + H2O <=> Acetate + NADPH + H+ (R00711, EC 1.2.1.-). Catalysed by aldehyde dehydrogenase: DTQ70_28505.
* Malonyl-CoA <=> Dodecanoyl-[acyl-carrier protein]. Malonyl-CoA + Acetyl-CoA <=> Dodecanoyl-[acyl-carrier protein] (R11671). Catalysed by 3-oxoacyl-[acyl-carrier protein] reductase: DTQ70_06250, fabG (DTQ70_14710), fabG (DTQ70_19330), DTQ70_21865; enoyl-[acyl-carrier protein] reductase I: DTQ70_16535; [acyl-carrier-protein] S-malonyltransferase: fabD.
* L-Aspartate <=> Oxaloacetate. L-Aspartate + 2-Oxoglutarate <=> Oxaloacetate + L-Glutamate (R00355, EC 2.6.1.1). Catalysed by aspartate aminotransferase: DTQ70_05525.
* Oxaloacetate <=> Phosphoenolpyruvate. ATP + Oxaloacetate <=> ADP + Phosphoenolpyruvate + CO2 (R00341, EC 4.1.1.49). Catalysed by phosphoenolpyruvate carboxykinase (ATP): pckA (DTQ70_01380), pckA (DTQ70_13935).
* Pyruvate <=> Phosphoenolpyruvate. ATP + Pyruvate <=> ADP + Phosphoenolpyruvate (R00200, EC 2.7.1.40). Catalysed by pyruvate kinase: pyk (DTQ70_28615).
* Pyruvate <=> Acetyl-CoA. Pyruvate + CoA + NAD+ <=> Acetyl-CoA + CO2 + NADH + H+ (R00209, EC 1.2.1.104). Catalysed by pyruvate dehydrogenase E1 component subunit alpha: pdhA (DTQ70_02130); pyruvate dehydrogenase E1 component subunit beta: DTQ70_27455; dihydrolipoyl dehydrogenase: lpdA; pyruvate dehydrogenase E2 component (dihydrolipoyllysine-residue acetyltransferase): DTQ70_00505.
* Pyruvate <=> Acetyl-CoA. 2 Reduced ferredoxin + Acetyl-CoA + CO2 + 2 H+ <=> 2 Oxidized ferredoxin + Pyruvate + CoA (R01196, EC 1.2.7.11). Catalysed by 2-oxoglutarate/2-oxoacid ferredoxin oxidoreductase subunit alpha: DTQ70_06195; 2-oxoglutarate/2-oxoacid ferredoxin oxidoreductase subunit beta: DTQ70_06200.
* Sinapyl alcohol <=> Syringyl lignin (R03919, EC 1.11.1.21). Catalysed by catalase-peroxidase: katG (DTQ70_14405).
* L-Tyrosine <=> 3-(4-Hydroxyphenyl)pyruvate. L-Tyrosine + 2-Oxoglutarate <=> 3-(4-Hydroxyphenyl)pyruvate + L-Glutamate (R00734, EC 2.6.1.1, 2.6.1.9). Catalysed by aspartate aminotransferase: DTQ70_05525; histidinol-phosphate aminotransferase: DTQ70_00995, hisC, DTQ70_09680, DTQ70_09700.
* Coniferyl alcohol <=> Guaiacyl lignin (R02596, EC 1.11.1.21). Catalysed by catalase-peroxidase: katG.
* 4-Coumaryl alcohol <=> p-Hydroxyphenyl lignin (R04007, EC 1.11.1.21). Catalysed by catalase-peroxidase: katG.
* all-trans-Neurosporene <=> beta-Zeacarotene (R04801, EC 5.5.1.19). Catalysed by lycopene beta-cyclase: DTQ70_16360.
* Dimethylallyl diphosphate <=> tRNA containing 6-isopentenyladenosine. Dimethylallyl diphosphate + tRNA adenine <=> Diphosphate + tRNA containing 6-isopentenyladenosine (R01122, EC 2.5.1.75). Catalysed by tRNA dimethylallyltransferase: DTQ70_00345, DTQ70_13710.
* Dimethylallyl diphosphate <=> 1-Hydroxy-2-methyl-2-butenyl 4-diphosphate. Dimethylallyl diphosphate + 2 Oxidized ferredoxin + H2O <=> 1-Hydroxy-2-methyl-2-butenyl 4-diphosphate + 2 Reduced ferredoxin + 2 H+ (R08210, EC 1.17.7.4). Catalysed by 4-hydroxy-3-methylbut-2-en-1-yl diphosphate reductase: DTQ70_20760.
* Menaquinone <=> Menaquinol. Menaquinone + H+ + NADH <=> Menaquinol + NAD+ (R02964, EC 1.6.5.2). Catalysed by NAD(P)H dehydrogenase (quinone): DTQ70_07960.
* Phenazine-1-carboxylate <=> 1-Hydroxyphenazine. Phenazine-1-carboxylate + NADH + Oxygen + H+ <=> 1-Hydroxyphenazine + NAD+ + CO2 + H2O (R11578, EC 1.14.13.218). Catalysed by 5-methylphenazine-1-carboxylate 1-monooxygenase: DTQ70_10575.
* Isochorismate <=> Salicylate. Isochorismate <=> Salicylate + Pyruvate (R06602, EC 4.2.99.21). Catalysed by isochorismate pyruvate lyase: DTQ70_16690.
* Phylloquinol <=> Phylloquinone. Phylloquinone + NADH + H+ <=> Phylloquinol + NAD+ (R03816, EC 1.6.5.2). Catalysed by NAD(P)H dehydrogenase (quinone): DTQ70_07960.
* L-Valine <=> 3-Methyl-2-oxobutanoic acid. L-Valine + Pyruvate <=> 3-Methyl-2-oxobutanoic acid + L-Alanine (R01215, EC 2.6.1.66). Catalysed by alanine-synthesizing transaminase: DTQ70_09875.
* 2-Oxoglutarate <=> Succinyl-CoA. 2 Reduced ferredoxin + Succinyl-CoA + CO2 + 2 H+ <=> 2 Oxidized ferredoxin + 2-Oxoglutarate + CoA (R01197, EC 1.2.7.11, 1.2.7.3). Catalysed by 2-oxoglutarate/2-oxoacid ferredoxin oxidoreductase subunit alpha: DTQ70_06195; 2-oxoglutarate/2-oxoacid ferredoxin oxidoreductase subunit beta: DTQ70_06200.
* 2-Oxoglutarate <=> Succinyl-CoA. 2-Oxoglutarate + CoA + NAD+ <=> Succinyl-CoA + CO2 + NADH + H+ (R08549, EC 1.2.1.105). Catalysed by 2-oxoglutarate dehydrogenase E1 component: DTQ70_18805; dihydrolipoyl dehydrogenase: lpdA; 2-oxoglutarate dehydrogenase E2 component (dihydrolipoamide succinyltransferase): DTQ70_07530, DTQ70_18800.
* L-Glutamate <=> 2-Oxoglutarate. 2 L-Glutamate + NADP+ <=> L-Glutamine + 2-Oxoglutarate + NADPH + H+ (R00114, EC 1.4.1.13). Catalysed by glutamate synthase (NADPH) large chain: DTQ70_08600; glutamate synthase (NADPH) small chain: DTQ70_08605.
* L-Glutamate <=> L-Glutamyl 5-phosphate. ATP + L-Glutamate <=> ADP + L-Glutamyl 5-phosphate (R00239, EC 2.7.2.11). Catalysed by glutamate 5-kinase: proB (DTQ70_21005).
* L-Glutamate <=> N-Acetyl-L-glutamate. Acetyl-CoA + L-Glutamate <=> CoA + N-Acetyl-L-glutamate (R00259, EC 2.3.1.1). Catalysed by amino-acid N-acetyltransferase: DTQ70_05315.
* N-Acetyl-L-glutamate <=> N-Acetyl-L-glutamate 5-phosphate. ATP + N-Acetyl-L-glutamate <=> ADP + N-Acetyl-L-glutamate 5-phosphate (R02649, EC 2.7.2.8). Catalysed by acetylglutamate kinase: argB (DTQ70_28105).
* Links L-2,4-Diaminobutanoate and 1,3-Diaminopropane. L-2,4-Diaminobutanoate <=> 1,3-Diaminopropane + CO2 (R07650, EC 4.1.1.86). Catalysed by L-2,4-diaminobutyrate decarboxylase: DTQ70_28130.
* Uroporphyrinogen I <=> Coproporphyrinogen I. Uroporphyrinogen I <=> Coproporphyrinogen I + 4 CO2 (R04972, EC 4.1.1.37). Catalysed by uroporphyrinogen decarboxylase: hemE.
* Protoporphyrin <=> Magnesium protoporphyrin. ATP + Protoporphyrin + Magnesium cation + H2O <=> ADP + Orthophosphate + Magnesium protoporphyrin + 2 H+ (R03877, EC 6.6.1.1). Catalysed by magnesium chelatase subunit I: DTQ70_28310.
* Heme <=> Heme O. Heme + H2O + trans,trans-Farnesyl diphosphate <=> Heme O + Diphosphate (R07411, EC 2.5.1.141). Catalysed by heme o synthase: cyoE (DTQ70_18975).
* Heme O <=> Heme A. Heme O + H2O + 2 Acceptor <=> Heme A + 2 Reduced acceptor (R07412, EC 1.17.99.9). Catalysed by heme a synthase: DTQ70_18980.
* 3-Phospho-D-glycerate <=> 3-Phospho-D-glyceroyl phosphate. ATP + 3-Phospho-D-glycerate <=> ADP + 3-Phospho-D-glyceroyl phosphate (R01512, EC 2.7.2.3). Catalysed by phosphoglycerate kinase: DTQ70_25330.
* 3-Phospho-D-glycerate <=> 3-Phosphonooxypyruvate. 3-Phospho-D-glycerate + NAD+ <=> 3-Phosphonooxypyruvate + NADH + H+ (R01513, EC 1.1.1.95). Catalysed by D-3-phosphoglycerate dehydrogenase / 2-oxoglutarate reductase: DTQ70_04695, DTQ70_07740.
* L-Serine <=> Pyruvate. L-Serine <=> Pyruvate + Ammonia (R00220, EC 4.3.1.17, 4.3.1.19). Catalysed by L-serine dehydratase: DTQ70_15375; threonine dehydratase: ilvA (DTQ70_28565).
* O-Phospho-L-serine <=> 3-Phosphonooxypyruvate. O-Phospho-L-serine + 2-Oxoglutarate <=> 3-Phosphonooxypyruvate + L-Glutamate (R04173, EC 2.6.1.52). Catalysed by phosphoserine aminotransferase: DTQ70_13160, DTQ70_24305.
* L-Cystathionine <=> L-Homocysteine. L-Cystathionine + H2O <=> L-Homocysteine + Ammonia + Pyruvate (R01286, EC 4.4.1.13). Catalysed by cysteine-S-conjugate beta-lyase: DTQ70_09895.
* L-Homocysteine <=> L-Methionine. 5-Methyltetrahydrofolate + L-Homocysteine <=> Tetrahydrofolate + L-Methionine (R00946, EC 2.1.1.13). Catalysed by 5-methyltetrahydrofolate--homocysteine methyltransferase: DTQ70_11100.
* 2-(2'-Methylthio)ethylmalic acid <=> 3-(2'-Methylthio)ethylmalic acid (R08620, EC 4.2.1.170). Catalysed by 3-isopropylmalate/(R)-2-methylmalate dehydratase large subunit: leuC.
* 2-Oxo-5-methylthiopentanoic acid <=> Homomethionine. 2-Oxo-5-methylthiopentanoic acid + L-Amino acid <=> Homomethionine + 2-Oxo acid (R08622, EC 2.6.1.-). Catalysed by branched-chain amino acid aminotransferase: DTQ70_24200, DTQ70_29550.
* L-Homocysteine <=> L-Methionine. 5-Methyltetrahydropteroyltri-L-glutamate + L-Homocysteine <=> Tetrahydropteroyltri-L-glutamate + L-Methionine (R04405, EC 2.1.1.14). Catalysed by 5-methyltetrahydropteroyltriglutamate--homocysteine methyltransferase: DTQ70_08250, DTQ70_15905.
* D-Glycerate <=> 2-Phospho-D-glycerate. D-Glycerate + ATP <=> 2-Phospho-D-glycerate + ADP (R08572, EC 2.7.1.165). Catalysed by glycerate 2-kinase: DTQ70_10265.
* 2-Phospho-D-glycerate <=> Phosphoenolpyruvate. 2-Phospho-D-glycerate <=> Phosphoenolpyruvate + H2O (R00658, EC 4.2.1.11). Catalysed by enolase 1/2/3: DTQ70_08655.
* 2-Phospho-D-glycerate <=> 3-Phospho-D-glycerate (R01518, EC 5.4.2.12). Catalysed by 2,3-bisphosphoglycerate-independent phosphoglycerate mutase: DTQ70_08640.
* Ammonia <=> L-Glutamine. L-Glutamine + H2O <=> L-Glutamate + Ammonia (R00256, EC 3.5.1.2, 6.3.5.5). Catalysed by carbamoyl-phosphate synthase large subunit: DTQ70_07880, DTQ70_19120; carbamoyl-phosphate synthase small subunit: DTQ70_22135; phosphoribosylformylglycinamidine synthase subunit PurQ / glutaminase: DTQ70_26465.
* L-Proline <=> (S)-1-Pyrroline-5-carboxylate. L-Proline + NAD+ <=> (S)-1-Pyrroline-5-carboxylate + NADH + H+ (R01248, EC 1.5.1.2). Catalysed by pyrroline-5-carboxylate reductase: DTQ70_19585.
* L-Proline <=> (S)-1-Pyrroline-5-carboxylate. L-Proline + NADP+ <=> (S)-1-Pyrroline-5-carboxylate + NADPH + H+ (R01251, EC 1.5.1.2). Catalysed by pyrroline-5-carboxylate reductase: DTQ70_19585.
* L-Proline <=> (S)-1-Pyrroline-5-carboxylate. L-Proline + Quinone <=> (S)-1-Pyrroline-5-carboxylate + Hydroquinone (R01253, EC 1.5.5.2). Catalysed by proline dehydrogenase: DTQ70_21195.
* ATP + Glycerol <=> ADP + sn-Glycerol 3-phosphate (R00847, EC 2.7.1.30). Catalysed by glycerol kinase: glpK (DTQ70_03155), DTQ70_04960.
* Links D-Glyceraldehyde and D-Glycerate. D-Glyceraldehyde + NAD+ + H2O <=> D-Glycerate + NADH + H+ (R01752, EC 1.2.1.3). Catalysed by aldehyde dehydrogenase (NAD+): DTQ70_01400.
* CDP-diacylglycerol <=> Phosphatidylserine. CDP-diacylglycerol + L-Serine <=> CMP + Phosphatidylserine (R01800, EC 2.7.8.8). Catalysed by CDP-diacylglycerol---serine O-phosphatidyltransferase: pssA (DTQ70_01015).
* Phosphatidylserine <=> Phosphatidylethanolamine. Phosphatidylserine <=> Phosphatidylethanolamine + CO2 (R02055, EC 4.1.1.65). Catalysed by phosphatidylserine decarboxylase: DTQ70_08990.
* Phosphatidate <=> CDP-diacylglycerol. CTP + Phosphatidate <=> Diphosphate + CDP-diacylglycerol (R01799, EC 2.7.7.41). Catalysed by phosphatidate cytidylyltransferase: DTQ70_18760.
* Phosphatidate <=> 1-Acyl-sn-glycerol 3-phosphate. Phosphatidate + CoA <=> 1-Acyl-sn-glycerol 3-phosphate + Acyl-CoA (R02241, EC 2.3.1.51). Catalysed by 1-acyl-sn-glycerol-3-phosphate acyltransferase: DTQ70_17975, DTQ70_24465.
* Phosphatidylcholine <=> 1,2-Diacyl-sn-glycerol. Phosphatidylcholine + H2O <=> 1,2-Diacyl-sn-glycerol + Choline phosphate (R01312, EC 3.1.4.3). Catalysed by phospholipase C: DTQ70_11155.
* 1,2-Diacyl-sn-glycerol <=> Phosphatidate. ATP + 1,2-Diacyl-sn-glycerol <=> ADP + Phosphatidate (R02240, EC 2.7.1.107). Catalysed by diacylglycerol kinase (ATP): DTQ70_22595.
* Phosphatidylethanolamine <=> 1,2-Diacyl-sn-glycerol. Phosphatidylethanolamine + H2O <=> 1,2-Diacyl-sn-glycerol + Ethanolamine phosphate (R02052, EC 3.1.4.3). Catalysed by phospholipase C: DTQ70_11155.
* ADP <=> ATP. ATP + NDP <=> ADP + Nucleoside triphosphate (R00331, EC 2.7.4.6). Catalysed by nucleoside-diphosphate kinase: DTQ70_26965.
* L-Ornithine <=> L-Glutamate 5-semialdehyde. L-Ornithine + 2-Oxoglutarate <=> L-Glutamate 5-semialdehyde + L-Glutamate (R00667, EC 2.6.1.13). Catalysed by ornithine--oxo-acid transaminase: rocD (DTQ70_15065).
* L-Glutamate 5-semialdehyde <=> L-Glutamyl 5-phosphate. L-Glutamate 5-semialdehyde + Orthophosphate + NADP+ <=> L-Glutamyl 5-phosphate + NADPH + H+ (R03313, EC 1.2.1.41). Catalysed by glutamate-5-semialdehyde dehydrogenase: DTQ70_19520.
* N-Acetyl-L-glutamate 5-semialdehyde <=> N-Acetyl-L-glutamate 5-phosphate. N-Acetyl-L-glutamate 5-semialdehyde + Orthophosphate + NADP+ <=> N-Acetyl-L-glutamate 5-phosphate + NADPH + H+ (R03443, EC 1.2.1.38). Catalysed by N-acetyl-gamma-glutamyl-phosphate reductase: DTQ70_05765.
* sn-Glycerol 3-phosphate <=> Glycerone phosphate. sn-Glycerol 3-phosphate + NAD+ <=> Glycerone phosphate + NADH + H+ (R00842, EC 1.1.1.94). Catalysed by glycerol-3-phosphate dehydrogenase (NAD(P)+): DTQ70_02845.
* sn-Glycerol 3-phosphate <=> Glycerone phosphate. sn-Glycerol 3-phosphate + NADP+ <=> Glycerone phosphate + NADPH + H+ (R00844, EC 1.1.1.94). Catalysed by glycerol-3-phosphate dehydrogenase (NAD(P)+): DTQ70_02845.
* sn-Glycerol 3-phosphate <=> Glycerone phosphate. sn-Glycerol 3-phosphate + FAD <=> Glycerone phosphate + FADH2 (R00848, EC 1.1.5.3). Catalysed by glycerol-3-phosphate dehydrogenase: DTQ70_09595.
